One subsystem of Lactobacillus rhamnosus strain Lrh46 (Tjmoutinho/Lactobacillus), a genome-scale metabolic model of Lacticaseibacillus rhamnosus: 3 reactions and 2 genes.
The model file names no subsystems; reactions are grouped by the subsystem or pathway that their identifiers have in BiGG, VMH, KEGG or MetaCyc, so a group may be only a fragment of its pathway.

- ATP + Riboflavin <=> ADP + FMN + H+ in the cytosol. ATP:riboflavin 5'-phosphotransferase (EC 2.7.1.26), encoded by 47715_._281_._peg_._1791 and 47715_._281_._peg_._1791.
- ATP + FMN => PPi + FAD in the cytosol. ATP:FMN adenylyltransferase (EC 2.7.7.2), encoded by 47715_._281_._peg_._1791 and 47715_._281_._peg_._1791.
- H2O + H+ + 2,5-Diamino-6-(5'-phosphoribosylamino)-4-pyrimidineone => NH3 + 5-Amino-6--5-phosphoribosylaminouracil in the cytosol. 2,5-Diamino-6-hydroxy-4-(5-phosphoribosylamino)-pyrimidine 2-aminohydrolase (EC 3.5.4.26), encoded by 47715_._281_._peg_._2954.

Subsystem: Riboflavin metabolism